Model Exported from COBRA Toolbox (emilpaulitz/PCM): MetaCyc:adenosine ribonucleotides de novo biosynthesis
Organism: Arabidopsis thaliana
3 reactions and 1 gene.

1. IMP_L-Aspartate ligase (IMPAL_h), EC 6.3.4.4
   Guanosine triphosphate + Aspartate + Inosine 5-Monophosphate -> Orthophosphate + Guanosine diphosphate + 2 H+, proton + adenylo-succinate  (chloroplast)
   Genes: GH714_032601

2. N6-(1,2-dicarboxyethyl)AMP AMP-lyase (fumarate-forming) (R01083), EC 4.3.2.2
   adenylo-succinate -> Adenosine 5-monophosphate + Fumarate  (chloroplast)

3. ATP:AMP phosphotransferase (R00127), EC 2.7.4.3
   Adenosine 5-triphosphate + Adenosine 5-monophosphate <-> 2 Adenosine 5-diphosphate  (chloroplast)